Thiamine metabolism in Enterococcus faecalis ATCC 4200
Subsystem of AGORA2 Enterococcus faecalis ATCC 4200, a genome-scale metabolic model of Enterococcus faecalis ATCC 4200, version 2.01. It holds 10 reactions and 19 genes.

- Adenylyl-[ThiS protein] + S-sulfanylcysteine-[IscS protein] + NADPH <-> AMP + HS-[IscS protein] + NADP+ + Thiocarboxy-[ThiS protein] in the cytosol. tRNA uracil 4-sulfurtransferase, encoded by 565642.4.1431_15.peg.
- ATP + L-cysteine + 1-deoxy-D-xylulose 5-phosphate + L-tyrosine -> 4-Hydroxy-benzyl alcohol + 4-Methyl-5-(2-phosphoethyl)-thiazole + L-alanine + AMP + CO2 + H2O + H+ + Diphosphate in the cytosol. thiazole phosphate synthesis, encoded by unknown genes and (WP_002360007.1 or EFDG_RS20150 or WP_002356959.1 or WP_002362714.1 or EFDG_RS07095) and unknown gene.
- 2-Methyl-4-amino-5-hydroxymethylpyrimidine diphosphate + 4-Methyl-5-(2-phosphoethyl)-thiazole + H+ -> Diphosphate + Thiamin monophosphate in the cytosol. thiamine-phosphate diphosphorylase (EC 2.5.1.3), encoded by EFDG_RS06125.
- ATP + Thiamin monophosphate -> ADP + Thiamine diphosphate in the cytosol. thiamine-phosphate kinase (EC 2.7.4.16), encoded by EFDG_RS11305 or WP_002355777.1.
- 2-Methyl-4-amino-5-hydroxymethylpyrimidine diphosphate + 4-Methyl-5-[2-(phosphonooxy)ethyl]-1,3-thiazole-2-carboxylate + 2 H+ <-> CO2 + Diphosphate + Thiamin monophosphate in the cytosol. Thiamine-phosphate diphosphorylase, encoded by 565642.4.59_5.peg.
- ATP + Thiamin -> AMP + H+ + Thiamine diphosphate in the cytosol. Thiamin Pyrophosphokinase (Ec 2.7.6.2), encoded by EFDG_RS13095.
- H2O + Thiamin -> 4-Amino-5-hydroxymethyl-2-methylpyrimidine + 4-Methyl-5-(2-hydroxyethyl)-thiazole + H+ in the cytosol. thiaminase (EC 3.5.99.2), encoded by EFDG_RS06170 or (WP_002363019.1 or EFDG_RS09375 or EFDG_RS09450).
- 4-Amino-5-hydroxymethyl-2-methylpyrimidine + ATP -> 4-Amino-2-methyl-5-phosphomethylpyrimidine + ADP + H+ in the cytosol. hydroxymethylpyrimidine kinase (ATP) (EC 2.7.1.49), encoded by EFDG_RS06130.
- 4-Amino-2-methyl-5-phosphomethylpyrimidine + ATP -> 2-Methyl-4-amino-5-hydroxymethylpyrimidine diphosphate + ADP in the cytosol. phosphomethylpyrimidine kinase (EC 2.7.4.7), encoded by 565642.4.60_18.peg.
- 4-Methyl-5-(2-hydroxyethyl)-thiazole + ATP -> 4-Methyl-5-(2-phosphoethyl)-thiazole + ADP + H+ in the cytosol. hydroxyethylthiazole kinase (EC 2.7.1.50), encoded by WP_002359422.1 or EFDG_RS06120.